One subsystem of 1703345.0 (lanl/friendlyNets), a genome-scale metabolic model of Niastella vici: 29 reactions and 24 genes.
The model file names no subsystems; reactions are grouped by the subsystem or pathway that their identifiers have in BiGG, VMH, KEGG or MetaCyc, so a group may be only a fragment of its pathway.

1. Uroporphyrinogen I carboxy-lyase, EC 4.1.1.37
   UroporphyrinogenI + 4 H+ => CoproporphyrinogenI + 4 CO2  (cytosol)
   Genes: WP_081146777.1

2. ATP:cob(I)yrinic acid-a,c-diamide Cobeta-adenosyltransferase, EC 2.5.1.17
   Cob(I)yrinate diamide + ATP + H+ => Triphosphate + Adenosyl cobyrinate diamide  (cytosol)
   Genes: WP_081146473.1 or WP_081148413.1

3. adenosylcobyric acid synthase (glutamine-hydrolysing), EC 6.3.5.10
   4 H2O + 4 ATP + 4 L-Glutamine + Adenosyl cobyrinate diamide => 4 ADP + 4 Phosphate + 4 L-Glutamate + 4 H+ + Adenosylcobyric acid  (cytosol)
   Genes: WP_081148432.1

4. L-Glutamate:tRNA(Glu) ligase (AMP-forming), EC 6.1.1.17, 6.1.1.24
   tRNA-Glu + ATP + L-Glutamate => L-Glutamyl-tRNA-Glu + PPi + AMP + H+  (cytosol)
   Genes: WP_081146691.1

5. L-glutamate-semialdehyde: NADP+ oxidoreductase(L-glutamyl-tRNA(Glu)-forming), EC 1.2.1.70
   NADPH + H+ + L-Glutamyl-tRNA-Glu <=> NADP + L-Glutamate1-semialdehyde + tRNA-Glu  (cytosol)
   Genes: WP_081146775.1

6. (S)-4-Amino-5-oxopentanoate 4,5-aminomutase, EC 5.4.3.8
   5-Aminolevulinate <=> L-Glutamate1-semialdehyde  (cytosol)
   Genes: WP_081146780.1

7. adenosylcobyric acid:(R)-1-aminopropan-2-yl phosphate ligase, EC 6.3.1.10
   (R)-1-Aminopropan-2-yl phosphate + Adenosylcobyric acid + ATP => Adenosyl cobinamide phosphate + ADP + Phosphate + H+  (cytosol)
   Genes: WP_081148428.1

8. Adenosyl cobinamide phosphate guanyltransferase, EC 2.7.7.62
   GTP + Adenosyl cobinamide phosphate => Adenosylcobinamide-GDP + PPi + H+  (cytosol)
   Genes: WP_081144529.1

9. Adenosylcobalamin 5'-phosphate synthase, EC 2.7.8.26
   alpha-Ribazole + Adenosylcobinamide-GDP <=> Calomide + H+ + GMP  (cytosol)
   Genes: WP_081144531.1

10. adenosylcobyric acid:(R)-1-aminopropan-2-ol ligase (ADP-forming), EC 6.3.1.10
   1-Aminopropan-2-ol + ATP + Adenosylcobyric acid => ADP + Phosphate + H+ + Adenosyl cobinamide  (cytosol)
   Genes: WP_081148428.1

11. Adenosyl cobinamide kinase, EC 2.7.1.156
   Adenosyl cobinamide + ATP => ADP + H+ + Adenosyl cobinamide phosphate  (cytosol)
   Genes: WP_081144529.1

12. rxn04413, EC 2.7.1.156
   GTP + Adenosyl cobinamide => GDP + H+ + Adenosyl cobinamide phosphate  (cytosol)
   Genes: WP_081144529.1

13. 5-aminolevulinate hydro-lyase (adding 5-aminolevulinate and cyclizing; porphobilinogen-forming), EC 4.2.1.24
   2 5-Aminolevulinate => 2 H2O + H+ + Porphobilinogen  (cytosol)
   Genes: WP_081146779.1

14. porphobilinogen:(4-[2-carboxyethyl]-3-[carboxymethyl]pyrrol-2-yl)methyltransferase (hydrolysing), EC 2.5.1.61, 4.3.1.8
   4 Porphobilinogen + H2O => Hydroxymethylbilane + 4 NH3  (cytosol)
   Genes: WP_081146821.1

15. Hydroxymethylbilane hydro-lyase(cyclizing), EC 4.2.1.75
   Hydroxymethylbilane <=> UroporphyrinogenIII + H2O  (cytosol)
   Genes: WP_081144519.1 or WP_081146776.1

16. Uroporphyrinogen-III carboxy-lyase, EC 4.1.1.37
   4 H+ + UroporphyrinogenIII => 4 CO2 + CoproporphyrinogenIII  (cytosol)
   Genes: WP_081146777.1

17. coproporphyrinogen-III:S-adenosyl-L-methionine oxidoreductase(decarboxylating), EC 1.3.98.3, 1.3.99.22
   CoproporphyrinogenIII + 2 S-Adenosyl-L-methionine => ProtoporphyrinogenIX + 2 5'-Deoxyadenosine + 2 CO2 + 2 L-Methionine  (cytosol)
   Genes: WP_081146772.1

18. protoporphyrinogen oxidase, EC 1.3.3.4
   3 O2 + ProtoporphyrinogenIX => 3 H2O2 + Protoporphyrin  (cytosol)

19. protoheme ferro-lyase (protoporphyrin-forming), EC 4.99.1.1
   Protoporphyrin + Fe2+ <=> Heme + 2 H+  (cytosol)
   Genes: WP_081146774.1

20. protoheme IX farnesyltransferase, EC 2.5.1.-
   Heme + H2O + Farnesyldiphosphate => hemeO + PPi + H+  (cytosol)
   Genes: WP_081144851.1

21. Coproporphyrinogen:oxygen oxidoreductase(decarboxylating), EC 1.3.3.3
   O2 + 2 H+ + CoproporphyrinogenIII => 2 H2O + 2 CO2 + ProtoporphyrinogenIX  (cytosol)
   Genes: WP_081146822.1

22. S-Adenosyl-L-methionine:uroporphyrin-III C-methyltransferase, EC 1.3.1.76
   Precorrin 2 + NAD <=> Sirohydrochlorin + NADH + 2 H+  (cytosol)
   Genes: WP_081151000.1 or WP_081152257.1

23. S-Adenosyl-L-methionine:uroporphyrin-III C-methyltransferase, EC 4.99.1.4
   Siroheme + 2 H+ <=> Sirohydrochlorin + Fe2+  (cytosol)
   Genes: WP_081151000.1 or WP_081152257.1

24. L-threonine-O-3-phosphate carboxy-lyase, EC 4.1.1.81
   L-Threonine phosphate + H+ => CO2 + (R)-1-Aminopropan-2-yl phosphate  (cytosol)
   Genes: WP_081148430.1

25. ATP:cobinamide Cobeta-adenosyltransferase, EC 2.5.1.17
   Cobinamide + ATP + H+ => Triphosphate + Adenosyl cobinamide  (cytosol)
   Genes: WP_081146473.1 or WP_081148413.1

26. ATP:cob(I)alamin Co-beta-adenosyltransferase, EC 2.5.1.17
   ATP + Cbl => Calomide + Triphosphate  (cytosol)
   Genes: WP_081146473.1 or WP_081148413.1

27. cobyrinate:L-glutamine amido-ligase (ADP-forming), EC 6.3.5.11
   Cobyrinate + 2 H2O + 2 ATP + 2 L-Glutamine => Cob(II)yrinate diamide + 2 ADP + 2 Phosphate + 2 L-Glutamate + 2 H+  (cytosol)
   Genes: WP_081150418.1

28. Nicotinate-nucleotide:dimethylbenzimidazole phospho-D-ribosyltransferase, EC 2.4.2.21
   Dimethylbenzimidazole + Nicotinate ribonucleotide <=> H+ + Niacin + alpha-Ribazole 5'-phosphate  (cytosol)
   Genes: WP_081144530.1

29. alpha-ribazole 5-phosphate phosphatase, EC 3.1.3.73
   alpha-Ribazole 5'-phosphate + H2O => alpha-Ribazole + Phosphate  (cytosol)
   Genes: WP_081144532.1

Genes: WP_081146777.1, WP_081148428.1, WP_081146821.1, WP_081144519.1, WP_081146776.1, WP_081146473.1, WP_081148413.1, WP_081146691.1, WP_081144851.1, WP_081146779.1, WP_081151000.1, WP_081152257.1, WP_081148430.1, WP_081144529.1, WP_081146780.1, WP_081148432.1, WP_081146772.1, WP_081144532.1, WP_081146822.1, WP_081144531.1, WP_081150418.1, WP_081144530.1, WP_081146775.1, WP_081146774.1

Subsystem: Porphyrin and chlorophyll metabolism